AGORA2 Lactobacillus iners UPII 60 B: Terpenoid backbone biosynthesis
Organism: Lactobacillus iners UPII 60 B
4 reactions and 1 gene.
Reactions are grouped by the subsystem they have in other AGORA2 strains.

1. Hexaprenyl-pyrophosphate-synthase, EC 2.5.1.83
   Farnesyl diphosphate + 3 Isopentenyl diphosphate -> all-trans-Hexaprenyl diphosphate + 3 Diphosphate  (cytoplasm)

2. trans-hexaprenyltranstransferase, EC 2.5.1.30
   all-trans-Hexaprenyl diphosphate + Isopentenyl diphosphate -> all-trans-Heptaprenyl diphosphate + Diphosphate  (cytoplasm)

3. all-trans-Heptaprenyltransferase, EC 2.5.1.90
   all-trans-Heptaprenyl diphosphate + Isopentenyl diphosphate -> all-trans-Octaprenyl diphosphate + Diphosphate  (cytoplasm)

4. dimethylallyl-diphosphate:leachianone-G 2-dimethylallyltransferase
   Dimethylallyl diphosphate + Leachianone G <-> Diphosphate + Sophoraflavanone G  (cytoplasm)
   Genes: HMPREF0523_RS00930